One subsystem of AGORA2 Lachnospiraceae bacterium 7 1 58FAA, a genome-scale metabolic model of Lachnospiraceae bacterium 7 1 58FAA, version 2.01: 10 reactions and 14 genes.
Reactions are grouped by the subsystem they have in other AGORA2 strains.

1. 5aizc decarboxylase, EC 4.1.1.21
   5-amino-1-(5-phospho-D-ribosyl)imidazole-4-carboxylate + H+ → 5-amino-1-(5-phospho-D-ribosyl)imidazole + CO2  (cytoplasm)
   Genes: (unknown gene and HMPREF0995_RS02505) or HMPREF0995_RS02505

2. 5-Nucleotidase (IMP), EC 3.1.3.5, 3.1.3.99
   H2O + IMP → Inosine + phosphate  (cytoplasm)
   Genes: HMPREF0995_RS27940 or HMPREF0995_RS07635

3. Purine-Nucleoside Phosphorylase (Inosine), EC 2.4.2.1, 2.4.2.15
   Inosine + phosphate ⇌ Hypoxanthine + alpha-D-Ribose 1-phosphate  (cytoplasm)
   Genes: HMPREF0995_RS04025 or HMPREF0995_RS05040

4. Purine-Nucleoside Phosphorylase (Deoxyinosine), EC 2.4.2.1, 2.4.2.4
   Deoxyinosine + phosphate ⇌ 2-Deoxy-D-ribose 1-phosphate + Hypoxanthine  (cytoplasm)
   Genes: HMPREF0995_RS05040 or HMPREF0995_RS04025

5. Purine-Nucleoside Phosphorylase (Deoxyadenosine), EC 2.4.2.1
   2-deoxyadenosine + phosphate ⇌ 2-Deoxy-D-ribose 1-phosphate + Adenine  (cytoplasm)
   Genes: HMPREF0995_RS04025 or HMPREF0995_RS05040

6. Purine-Nucleoside Phosphorylase (Deoxyguanosine), EC 2.4.2.1, 2.4.2.4
   Deoxyguanosine + phosphate ⇌ 2-Deoxy-D-ribose 1-phosphate + Guanine  (cytoplasm)
   Genes: HMPREF0995_RS04025 or HMPREF0995_RS05040

7. Guanine Deaminase, EC 3.5.4.3
   Guanine + H2O + H+ → Ammonium + Xanthine  (cytoplasm)
   Genes: HMPREF0995_RS15860 or HMPREF0995_RS06200 or HMPREF0995_RS14190

8. xanthine phosphoribosyltransferase, EC 2.4.2.22, 2.4.2.8
   5-Phospho-alpha-D-ribose 1-diphosphate + Xanthine → Diphosphate + Xanthosine 5-phosphate  (cytoplasm)
   Genes: HMPREF0995_RS17670 or HMPREF0995_RS22410 or HMPREF0995_RS15010

9. Xanthine:NAD+ Oxidoreductase, EC 1.17.1.4
   H2O + NAD+ + Xanthine → H+ + NADH + Urate  (cytoplasm)
   Genes: HMPREF0995_RS22270 and HMPREF0995_RS22275 and HMPREF0995_RS22280

10. Purine-Nucleoside Phosphorylase (Guanosine), EC 2.4.2.1, 2.4.2.15
   Guanosine + phosphate ⇌ Guanine + alpha-D-Ribose 1-phosphate  (cytoplasm)
   Genes: HMPREF0995_RS05040 or HMPREF0995_RS04025

Genes: HMPREF0995_RS02505, HMPREF0995_RS15860, HMPREF0995_RS06200, HMPREF0995_RS14190, HMPREF0995_RS27940, HMPREF0995_RS07635, HMPREF0995_RS04025, HMPREF0995_RS05040, HMPREF0995_RS17670, HMPREF0995_RS22410, HMPREF0995_RS15010, HMPREF0995_RS22270, HMPREF0995_RS22275, HMPREF0995_RS22280

Subsystem: Purine catabolism